One subsystem of model_Cparapsilosis_Clean (Jeong-Ih-Shin/polymicrobial-otitis-gem), a genome-scale metabolic model of an organism or community that the file does not name: 7 reactions and 3 genes.

1. Octanoyl-[acp] + Lipoyl-carrier protein E2 <=> [Lipoyl-carrier protein E2]-N6-octanoyl-L-lysine + Acyl-carrier protein, EC 2.3.1.181
   C05752_Octanoyl-[acp] + C22158_Lipoyl-carrier protein E2 <-> C00229_Acyl-carrier protein + C22160_[Lipoyl-carrier protein E2]-N6-octanoyl-L-lysine  (mitochondria)
   Genes: CPAR2_108550
   KEGG R12427

2. Octanoyl-[acp] + Glycine cleavage system H <=> [Glycine cleavage system H]-N6-octanoyl-L-lysine + Acyl-carrier protein, EC 2.3.1.181
   C22157_Glycine cleavage system H + C05752_Octanoyl-[acp] <-> C22159_[Glycine cleavage system H]-N6-octanoyl-L-lysine + C00229_Acyl-carrier protein  (mitochondria)
   Genes: CPAR2_108550
   KEGG R12428

3. [Glycine cleavage system H]-N6-octanoyl-L-lysine + [Fe-S] cluster scaffold protein carrying a [4Fe-4S]2+ cluster + 2 S-Adenosyl-L-methionine + 2 Reduced [2Fe-2S] ferredoxin + 8 H+ <=> Dihydrolipoylprotein + [Fe-S] cluster scaffold protein + 2 Hydrogen sulfide + 4 Fe2+ + 2 L-Methionine + 2 5'-Deoxyadenosine + 2 Oxidized [2Fe-2S] ferredoxin, EC 2.8.1.8
   C22159_[Glycine cleavage system H]-N6-octanoyl-L-lysine + 2 C22150_Reduced [2Fe-2S] ferredoxin + 8 C00080_H+ + C22154_[Fe-S] cluster scaffold protein carrying a [4Fe-4S]2+ cluster + 2 C00019_S-Adenosyl-L-methionine <-> 2 C00283_Hydrogen sulfide + C02972_Dihydrolipoylprotein + C22155_[Fe-S] cluster scaffold protein + 2 C00073_L-Methionine + 2 C22151_Oxidized [2Fe-2S] ferredoxin + 2 C05198_5'-Deoxyadenosine + 4 C14818_Fe2+  (mitochondria)
   Genes: CPAR2_401640
   KEGG R12424

4. [Lipoyl-carrier protein E2]-N6-octanoyl-L-lysine + [Fe-S] cluster scaffold protein carrying a [4Fe-4S]2+ cluster + 2 S-Adenosyl-L-methionine + 2 Reduced [2Fe-2S] ferredoxin + 8 H+ <=> Enzyme N6-(dihydrolipoyl)lysine + [Fe-S] cluster scaffold protein + 2 Hydrogen sulfide + 4 Fe2+ + 2 L-Methionine + 2 5'-Deoxyadenosine + 2 Oxidized [2Fe-2S] ferredoxin, EC 2.8.1.8
   2 C22150_Reduced [2Fe-2S] ferredoxin + C22160_[Lipoyl-carrier protein E2]-N6-octanoyl-L-lysine + 8 C00080_H+ + C22154_[Fe-S] cluster scaffold protein carrying a [4Fe-4S]2+ cluster + 2 C00019_S-Adenosyl-L-methionine <-> 2 C00283_Hydrogen sulfide + C15973_Enzyme N6-(dihydrolipoyl)lysine + C22155_[Fe-S] cluster scaffold protein + 2 C00073_L-Methionine + 2 C22151_Oxidized [2Fe-2S] ferredoxin + 2 C05198_5'-Deoxyadenosine + 4 C14818_Fe2+  (mitochondria)
   Genes: CPAR2_401640
   KEGG R12423

5. ATP + Octanoic acid + Lipoyl-carrier protein E2 <=> [Lipoyl-carrier protein E2]-N6-octanoyl-L-lysine + AMP + Diphosphate, EC 6.3.1.20
   C00002_ATP + C06423_Octanoic acid + C22158_Lipoyl-carrier protein E2 <-> C22160_[Lipoyl-carrier protein E2]-N6-octanoyl-L-lysine + C00013_Diphosphate + C00020_AMP  (mitochondria)
   Genes: CPAR2_601200
   KEGG R12429

6. Octanoyl-[acp] + CoA <=> Octanoyl-CoA + Acyl-carrier protein
   C00010_CoA + C05752_Octanoyl-[acp] <-> C00229_Acyl-carrier protein + C01944_Octanoyl-CoA  (cytoplasmic)
   KEGG R12430

7. Octanoyl-CoA + Lipoyl-carrier protein E2 <=> [Lipoyl-carrier protein E2]-N6-octanoyl-L-lysine + CoA
   C22158_Lipoyl-carrier protein E2 + C01944_Octanoyl-CoA <-> C00010_CoA + C22160_[Lipoyl-carrier protein E2]-N6-octanoyl-L-lysine  (cytoplasmic)
   KEGG R12431

Genes: CPAR2_108550, CPAR2_401640, CPAR2_601200

Subsystem: Lipoic acid metabolism